Fluorobenzoate degradation in Escherichia coli 2866450
Subsystem of AGORA2 Escherichia coli 2866450, a genome-scale metabolic model of Escherichia coli 2866450, version 2.01. It holds 3 reactions and 1 gene.

1. 3-fluorocyclohexadiene-cis,cis-1,2-diol-1-carboxylate:NAD+oxidoreductase (decarboxylating)
   3-Fluorocyclohexadiene-cis,cis-1,2-diol-1-carboxylate + NAD+ -> 3-Fluorocatechol + CO2 + NADH  (cytosol)
   Genes: WP_000347652.1

2. 4-fluorocyclohexadiene-cis,cis-1,2-diol-1-carboxylate:NAD+oxidoreductase (decarboxylating)
   4-Fluorocyclohexadiene-cis,cis-1,2-diol-1-carboxylate + NAD+ <-> 4-Fluorocatechol + CO2 + NADH  (cytosol)
   Genes: WP_000347652.1

3. 5-Fluorocyclohexadiene-cis,cis-1,2-diol-1-carboxylate:NAD+oxidoreductase (decarboxylating)
   5-Fluorocyclohexadiene-cis,cis-1,2-diol-1-carboxylate + NAD+ <-> 4-Fluorocatechol + CO2 + NADH  (cytosol)
   Genes: WP_000347652.1